NAD Metabolism in an organism or community that the file does not name
Subsystem of SRR9206338.asm1 (Gibbons-Lab/2021_microbiome_course_data), a genome-scale metabolic model of an organism or community that the file does not name. It holds 7 reactions and 6 genes.
The model file names no subsystems; reactions are grouped by the subsystem or pathway that their identifiers have in BiGG, VMH, KEGG or MetaCyc, so a group may be only a fragment of its pathway.

- Deamino-NAD+ + H2O → AMP + 2 H+ + Nicotinate D-ribonucleotide in the cytosol. Deamino-NAD+ nucleotidohydrolase (EC 3.6.1.22, 3.6.1.9), encoded by k141_42_3. KEGG R03004; MetaNetX MNXR97624.
- H2O + Nicotinate D-ribonucleotide → Nicotinate D-ribonucleoside + Phosphate in the cytosol. 5'-nucleotidase (EC 3.1.3.-, 3.1.3.5), encoded by k141_71_192. Rhea 30935, 30936; KEGG R03346; MetaNetX MNXR102027.
- ATP + Deamino-NAD+ + L-Glutamine + H2O → AMP + L-Glutamate + H+ + NAD+ + Diphosphate in the cytosol. Nicotinate-mononucleotide adenylyltransferase (EC 6.3.5.1), encoded by k141_20_44 or k141_43_35. Rhea 24384, 24385; KEGG R00257; MetaNetX MNXR97678.
- H2O + NMN → Phosphate + N Ribosylnicotinamide in the cytosol. Nicotinamide ribonucleotide phosphohydrolase (EC 3.1.3.-, 3.1.3.5), encoded by k141_71_192. Rhea 30815, 30816; KEGG R02323; MetaNetX MNXR101970.
- Phosphate + N Ribosylnicotinamide ⇌ H+ + Nicotinamide + Alpha-D-Ribose 1-phosphate in the cytosol. Purine nucleoside phosphorylase (EC 2.4.2.1), encoded by k141_64_24 or k141_76_23. KEGG R02294; MetaNetX MNXR103048.
- H+ + Nicotinamide + 5-Phospho-alpha-D-ribose 1-diphosphate → NMN + Diphosphate in the cytosol. NMN synthetase (EC 2.4.2.12), no gene assigned. Rhea 16149, 16150; KEGG R01271; MetaNetX MNXR101911.
- H+ + Nicotinate + Alpha-D-Ribose 1-phosphate → Nicotinate D-ribonucleoside + Phosphate in the cytosol. Nucleotide phosphatase (EC 2.4.2.1), encoded by k141_64_24. KEGG R02295; MetaNetX MNXR102011.